Bacteria_sp_5 (MetabioinfomicsLab/Sanguineti_2025_code): seed.pwy364
Organism: an organism or community that the file does not name
6 reactions and 2 genes.

1. ATP:GTP 3'-diphosphotransferase, EC 2.7.6.5
   ATP + GTP => 2 H+ + AMP + Guanosine 5'-triphosphate,3'-diphosphate  (cytosol)
   Genes: mca_mca_bin_89263_contig_134029_1430_30

2. D-fructose-1,6-bisphosphate D-glyceraldehyde-3-phosphate-lyase (glycerone-phosphate-forming), EC 4.1.2.13, 4.1.2.7
   D-fructose-1,6-bisphosphate <=> Glyceraldehyde3-phosphate + Glycerone-phosphate  (cytosol)
   Genes: mca_mca_bin_89263_contig_86435_468_1517

3. Sedoheptulose 1,7-bisphosphate D-glyceraldehyde-3-phosphate-lyase, EC 4.1.2.13, 4.1.2.7
   Sedoheptulose 1,7-bisphosphate <=> Glycerone-phosphate + D-Erythrose4-phosphate  (cytosol)
   Genes: mca_mca_bin_89263_contig_86435_468_1517

4. D-Fructose 1-phosphate D-glyceraldehyde-3-phosphate-lyase, EC 4.1.2.13, 4.1.2.7
   D-fructose-1-phosphate <=> Glycerone-phosphate + D-Glyceraldehyde  (cytosol)
   Genes: mca_mca_bin_89263_contig_86435_468_1517

5. beta-D-fructose-1,6-bisphosphate D-glyceraldehyde-3-phosphate-lyase (glycerone-phosphate-forming), EC 4.1.2.13, 4.1.2.7
   1,6-di-O-phosphonato-beta-D-fructofuranose <=> Glyceraldehyde3-phosphate + Glycerone-phosphate  (cytosol)
   Genes: mca_mca_bin_89263_contig_86435_468_1517

6. GDP diphosphokinase, EC 2.7.6.5
   ATP + GDP => 2 H+ + AMP + Guanosine 3',5'-bis(diphosphate)  (cytosol)
   Genes: mca_mca_bin_89263_contig_134029_1430_30

Genes: mca_mca_bin_89263_contig_134029_1430_30, mca_mca_bin_89263_contig_86435_468_1517